Tryptophan metabolism - Salmonella enterica subsp. enterica serovar Agona SL483
KEGG pathway sea00380
Organism: Salmonella enterica subsp. enterica serovar Agona SL483 (Prokaryotes > Bacteria > Enterobacteria > Salmonella)
Genes are placed on KEGG's reference pathway by orthology. The organism may not use every step.
Class: Metabolism > Amino acid metabolism

Reactions
- 3-Hydroxyanthranilate => Cinnavalininate. 2 3-Hydroxyanthranilate + 4 Oxygen <=> Cinnavalininate + 2 Superoxide + 2 Hydrogen peroxide + 2 H+ (R02670, EC 1.11.1.21, 1.11.1.6). Catalysed by catalase: SeAg_B1853; catalase-peroxidase: katG (SeAg_B4354).
- Indolepyruvate => Indole-3-acetaldehyde. Indolepyruvate <=> Indole-3-acetaldehyde + CO2 (R01974, EC 4.1.1.74). Catalysed by indolepyruvate decarboxylase: SeAg_B2548.
- 2-Oxoadipate => Glutaryl-CoA. 2-Oxoadipate + CoA + NAD+ <=> Glutaryl-CoA + CO2 + NADH + H+ (R01933, EC 1.2.1.-). Catalysed by dihydrolipoyl dehydrogenase: lpdA (SeAg_B0176); 2-oxoglutarate dehydrogenase E2 component (dihydrolipoamide succinyltransferase): sucB (SeAg_B0770).
- Crotonoyl-CoA => (S)-3-Hydroxybutanoyl-CoA. (S)-3-Hydroxybutanoyl-CoA <=> Crotonoyl-CoA + H2O (R03026, EC 4.2.1.17). Catalysed by 3-hydroxyacyl-CoA dehydrogenase / enoyl-CoA hydratase / 3-hydroxybutyryl-CoA epimerase: fadJ (SeAg_B2528); 3-hydroxyacyl-CoA dehydrogenase / enoyl-CoA hydratase / 3-hydroxybutyryl-CoA epimerase / enoyl-CoA isomerase: fadB (SeAg_B4213).
- (S)-3-Hydroxybutanoyl-CoA => Acetoacetyl-CoA. (S)-3-Hydroxybutanoyl-CoA + NAD+ <=> Acetoacetyl-CoA + NADH + H+ (R01975, EC 1.1.1.35). Catalysed by 3-hydroxyacyl-CoA dehydrogenase / enoyl-CoA hydratase / 3-hydroxybutyryl-CoA epimerase: fadJ; 3-hydroxyacyl-CoA dehydrogenase / enoyl-CoA hydratase / 3-hydroxybutyryl-CoA epimerase / enoyl-CoA isomerase: fadB.
- Acetoacetyl-CoA => Acetyl-CoA. 2 Acetyl-CoA <=> CoA + Acetoacetyl-CoA (R00238, EC 2.3.1.9). Catalysed by acetyl-CoA C-acetyltransferase: SeAg_B3171.

Compounds on the reference map, across all species
Acetyl-CoA; L-Tryptophan; Anthranilate; 2-Oxoadipate; L-Kynurenine; Indolepyruvate; Acetoacetyl-CoA; Tryptamine; Indole; Glutaryl-CoA; 3-Hydroxyanthranilate; Indole-3-acetaldehyde; 5-Hydroxy-L-tryptophan; Serotonin; Crotonoyl-CoA; Indole-3-acetate; Indole-3-ethanol; N-Acetylserotonin; 7,8-Dihydroxykynurenate; (S)-3-Hydroxybutanoyl-CoA; 7,8-Dihydro-7,8-dihydroxykynurenate; 4-(2-Aminophenyl)-2,4-dioxobutanoate; Melatonin; 4-Hydroxy-2-quinolinecarboxylic acid; 2-Aminophenol; 2-Aminophenoxazin-3-one; N-Acetylisatin; 2-Aminomuconate; N-Acetylindoxyl; Xanthurenic acid; (Indol-3-yl)acetamide; L-Formylkynurenine; 2,3-Dihydroxyindole; Indole-3-acetaldehyde oxime; 3-Indoleacetonitrile; 3-Hydroxy-L-kynurenine; (Indol-3-yl)glycolaldehyde; gamma-Oxalocrotonate; 2-Formylaminobenzaldehyde; Quinolinate; 2-Aminomuconate semialdehyde; 2-Amino-3-carboxymuconate semialdehyde; 5-Hydroxyindoleacetaldehyde; 5-Hydroxyindoleacetate; 3-Hydroxykynurenamine; 4,8-Dihydroxyquinoline; 5-Hydroxykynurenamine; 4,6-Dihydroxyquinoline; Cinnavalininate; 5-(3'-Carboxy-3'-oxopropenyl)-4,6-dihydroxypicolinate; Formyl-N-acetyl-5-methoxykynurenamine; 6-Hydroxymelatonin; 3-Methylindolepyruvate; 4-(2-Amino-3-hydroxyphenyl)-2,4-dioxobutanoate; 5-Hydroxyindolepyruvate; Formyl-5-hydroxykynurenamine; 5-Hydroxy-N-formylkynurenine; 5-Hydroxykynurenine; 4-(2-Amino-5-hydroxyphenyl)-2,4-dioxobutanoate; Formylanthranilate; 5-(2'-Formylethyl)-4,6-dihydroxypicolinate; 5-(2'-Carboxyethyl)-4,6-dihydroxypicolinate; 5-(3'-Carboxy-3'-oxopropyl)-4,6-dihydroxypicolinate; Indoxyl; 5-Methoxytryptamine; 5-Methoxyindoleacetate; 6-Hydroxykynurenate; 8-Methoxykynurenate; 3-Methoxyanthranilate; 5-Hydroxyindoleacetylglycine; 3-Methyldioxyindole; 2-Formaminobenzoylacetate; Glucobrassicin; N-Methylserotonin; N-Methyltryptamine; Skatole; Picolinic acid; Indolylmethylthiohydroximate; Indolylmethyl-desulfoglucosinolate; S-(Indolylmethylthiohydroximoyl)-L-cysteine; N-Hydroxyl-tryptamine; (R)-(Indol-3-yl)lactate; 2-Oxoindole-3-acetate; Didemethylasterriquinone D

Related pathways
- Glycolysis / Gluconeogenesis; Benzoate degradation; Phenylalanine, tyrosine and tryptophan biosynthesis; Aminobenzoate degradation; Nicotinate and nicotinamide metabolism
